Cofactor and Prosthetic Group Biosynthesis in an organism or community that the file does not name
Subsystem of bin_31_metaspades (gzampieri/coco_paper), a genome-scale metabolic model of an organism or community that the file does not name. It holds 80 reactions and 46 genes.
The model file names no subsystems; reactions are grouped by the subsystem or pathway that their identifiers have in BiGG, VMH, KEGG or MetaCyc, so a group may be only a fragment of its pathway.

reaction | equation | compartment | EC | gene rule | PMID
4-aminobenzoate synthase | 4-amino-4-deoxychorismate -> 4-Aminobenzoate + H+ + Pyruvate | cytosol | 4.1.3.38 | bin_31_metaspades__1_14 | -
Dihydropteroate synthase | 4-Aminobenzoate + 6-hydroxymethyl-dihydropterin pyrophosphate -> Dihydropteroate + Diphosphate | cytosol | 2.5.1.15 | - | -
Dihydrofolate synthase | ATP + Dihydropteroate + L-Glutamate -> ADP + 7,8-Dihydrofolate + H+ + Phosphate | cytosol | 6.3.2.17 | bin_31_metaspades__47_11 | -
Dihydrofolate reductase | 7,8-Dihydrofolate + H+ + Nicotinamide adenine dinucleotide phosphate - reduced <-> Nicotinamide adenine dinucleotide phosphate + 5,6,7,8-Tetrahydrofolate | cytosol | 1.5.1.3 | - | -
1-deoxy-D-xylulose 5-phosphate synthase | Glyceraldehyde 3-phosphate + H+ + Pyruvate -> CO2 + 1-deoxy-D-xylulose 5-phosphate | cytosol | 2.2.1.7 | bin_31_metaspades__4_49 | -
1-deoxy-D-xylulose reductoisomerase | 1-deoxy-D-xylulose 5-phosphate + H+ + Nicotinamide adenine dinucleotide phosphate - reduced -> 2-C-methyl-D-erythritol 4-phosphate + Nicotinamide adenine dinucleotide phosphate | cytosol | 1.1.1.267 | bin_31_metaspades__91_4 | -
2-C-methyl-D-erythritol 4-phosphate cytidylyltransferase | 2-C-methyl-D-erythritol 4-phosphate + CTP + H+ -> 4-(cytidine 5'-diphospho)-2-C-methyl-D-erythritol + Diphosphate | cytosol | 2.7.7.60 | bin_31_metaspades__87_8 | -
4-(cytidine 5'-diphospho)-2-C-methyl-D-erythritol kinase | 4-(cytidine 5'-diphospho)-2-C-methyl-D-erythritol + ATP -> 2-phospho-4-(cytidine 5'-diphospho)-2-C-methyl-D-erythritol + ADP + H+ | cytosol | 2.7.1.148 | bin_31_metaspades__144_3 | -
2-C-methyl-D-erythritol 2,4-cyclodiphosphate synthase | 2-phospho-4-(cytidine 5'-diphospho)-2-C-methyl-D-erythritol -> 2-C-methyl-D-erythritol 2,4-cyclodiphosphate + CMP | cytosol | 4.6.1.12 | bin_31_metaspades__70_11 | -
2C-methyl-D-erythritol 2,4 cyclodiphosphate dehydratase | 2-C-methyl-D-erythritol 2,4-cyclodiphosphate + Nicotinamide adenine dinucleotide - reduced -> 1-hydroxy-2-methyl-2-(E)-butenyl 4-diphosphate + H2O + Nicotinamide adenine dinucleotide | cytosol | - | bin_31_metaspades__91_6 | -
1-hydroxy-2-methyl-2-(E)-butenyl 4-diphosphate reductase (dmpp) | H+ + 1-hydroxy-2-methyl-2-(E)-butenyl 4-diphosphate + Nicotinamide adenine dinucleotide - reduced -> Dimethylallyl diphosphate + H2O + Nicotinamide adenine dinucleotide | cytosol | 1.17.1.2 | bin_31_metaspades__67_7 | -
Dimethylallyltranstransferase | Dimethylallyl diphosphate + Isopentenyl diphosphate -> Geranyl diphosphate + Diphosphate | cytosol | 2.5.1.1 | bin_31_metaspades__111_2 or bin_31_metaspades__209_2 or bin_31_metaspades__4_52 | -
Geranyltranstransferase | Geranyl diphosphate + Isopentenyl diphosphate -> Farnesyl diphosphate + Diphosphate | cytosol | 2.5.1.10 | bin_31_metaspades__111_2 or bin_31_metaspades__4_52 | -
Octaprenyl pyrophosphate synthase | Farnesyl diphosphate + 5 Isopentenyl diphosphate -> All-trans-Octaprenyl diphosphate + 5 Diphosphate | cytosol | 2.5.1.90 | bin_31_metaspades__111_2 | -
1,4-dihydroxy-2-naphthoate octaprenyltransferase | 1,4-Dihydroxy-2-naphthoate + H+ + All-trans-Octaprenyl diphosphate -> 2-Demethylmenaquinol 8 + CO2 + Diphosphate | cytosol | 2.5.1.74 | - | -
S-adenosylmethione:2-demthylmenaquinole methyltransferase (menaquinone 8) | 2-Demethylmenaquinol 8 + S-Adenosyl-L-methionine -> S-Adenosyl-L-homocysteine + H+ + Menaquinol 8 | cytosol | 2.1.1.163 | bin_31_metaspades__39_9 | -
Undecaprenyl diphosphate synthase | Farnesyl diphosphate + 8 Isopentenyl diphosphate -> 8 Diphosphate + Undecaprenyl diphosphate | cytosol | 2.5.1, 2.5.1.31, 2.5.1. | bin_31_metaspades__91_1 | -
1-hydroxy-2-methyl-2-(E)-butenyl 4-diphosphate reductase (ipdp) | H+ + 1-hydroxy-2-methyl-2-(E)-butenyl 4-diphosphate + Nicotinamide adenine dinucleotide - reduced -> H2O + Isopentenyl diphosphate + Nicotinamide adenine dinucleotide | cytosol | 1.17.1.2 | bin_31_metaspades__67_7 | -
Pyridoxine 5'-phosphate synthase | 1-deoxy-D-xylulose 5-phosphate + Nicotinamide adenine dinucleotide + O-Phospho-4-hydroxy-L-threonine -> CO2 + H+ + 2 H2O + Nicotinamide adenine dinucleotide - reduced + Pyridoxine 5'-phosphate + Phosphate | cytosol | - | - | -
Pyridoxine 5'-phosphate oxidase | O2 + Pyridoxine 5'-phosphate -> Hydrogen peroxide + Pyridoxal 5'-phosphate | cytosol | 1.4.3.5 | bin_31_metaspades__12_43 | -
Alanine transaminase | L-Alanine + Pyridoxal 5'-phosphate -> Pyridoxamine 5'-phosphate + Pyruvate | cytosol | - | - | -
Hypothetical enyme | H2O + Pyridoxamine 5'-phosphate -> Phosphate + Pyridoxamine | cytosol | 3.1.3.74 | bin_31_metaspades__101_6 or bin_31_metaspades__61_8 | -
Pyridoxamine kinase | ATP + Pyridoxamine -> ADP + H+ + Pyridoxamine 5'-phosphate | cytosol | 2.7.1.35 | - | -
Pyridoxamine 5'-phosphate oxidase | H2O + O2 + Pyridoxamine 5'-phosphate -> Hydrogen peroxide + Ammonium + Pyridoxal 5'-phosphate | cytosol | 1.4.3.5 | bin_31_metaspades__12_43 | -
Pyridoxal 5-phosphate phosphatase | H2O + Pyridoxal 5'-phosphate -> Phosphate + Pyridoxal | cytosol | 3.1.3.74 | bin_31_metaspades__101_6 or bin_31_metaspades__11_7 or bin_31_metaspades__61_8 | -
Pyridoxal kinase | ATP + Pyridoxal -> ADP + H+ + Pyridoxal 5'-phosphate | cytosol | 2.7.1.35 | - | -
Pyridoxine 5-phosphate phosphatase | H2O + Pyridoxine 5'-phosphate -> Phosphate + Pyridoxine | cytosol | 3.1.3.74 | bin_31_metaspades__101_6 or bin_31_metaspades__11_7 or bin_31_metaspades__61_8 | -
Pyridoxine kinase | ATP + Pyridoxine -> ADP + H+ + Pyridoxine 5'-phosphate | cytosol | 2.7.1.35 | - | -
Aspartate 1-decarboxylase | L-Aspartate + H+ -> Beta-Alanine + CO2 | cytosol | 4.1.1.15 | bin_31_metaspades__206_1 | -
Pantothenate synthase | Beta-Alanine + ATP + (R)-Pantoate -> AMP + H+ + (R)-Pantothenate + Diphosphate | cytosol | 6.3.2.1 | bin_31_metaspades__206_2 | -
Pantothenate kinase | ATP + (R)-Pantothenate -> D-4'-Phosphopantothenate + ADP + H+ | cytosol | 2.7.1.33 | bin_31_metaspades__13_6 | -
L-aspartate oxidase | L-Aspartate + Ubiquinone-8 -> H+ + Iminoaspartate + Ubiquinol-8 | cytosol | - | bin_31_metaspades__66_3 | -
Quinolinate synthase | Dihydroxyacetone phosphate + Iminoaspartate -> 2 H2O + Phosphate + Quinolinate | cytosol | 2.5.1.72 | bin_31_metaspades__66_2 | -
Nicotinate-nucleotide diphosphorylase (carboxylating) | 2 H+ + 5-Phospho-alpha-D-ribose 1-diphosphate + Quinolinate -> CO2 + Nicotinate D-ribonucleotide + Diphosphate | cytosol | 2.4.2.19 | bin_31_metaspades__66_4 | -
L-aspartate oxidase | L-Aspartate + Menaquinone 8 -> H+ + Iminoaspartate + Menaquinol 8 | cytosol | - | bin_31_metaspades__66_3 | -
L-aspartate oxidase | L-Aspartate + Fumarate -> H+ + Iminoaspartate + Succinate | cytosol | 1.5.99 | bin_31_metaspades__66_3 | -
L-aspartate oxidase | L-Aspartate + O2 -> H+ + Hydrogen peroxide + Iminoaspartate | cytosol | 1.4.3.16 | bin_31_metaspades__66_3 | -
Biotin synthase | Dethiobiotin + 2 Sulfur <-> Biotin + Hydrogen sulfide | cytosol | 2.8.1.6 | bin_31_metaspades__212_2 | -
GDP diphosphokinase | ATP + GDP -> AMP + H+ + Guanosine 3',5'-bis(diphosphate) | cytosol | 2.7.6.5 | bin_31_metaspades__5_13 | -
Guanosine-3',5'-bis(diphosphate) 3'-diphosphatase | H2O + Guanosine 3',5'-bis(diphosphate) -> GDP + Diphosphate | cytosol | 3.1.7.2 | - | -
Glutathione oxidoreductase | Oxidized glutathione + H+ + Nicotinamide adenine dinucleotide phosphate - reduced <-> 2 Reduced glutathione + Nicotinamide adenine dinucleotide phosphate | cytosol | 1.8.1.7 | - | -
GTP cyclohydrolase I | GTP + H2O -> 2-Amino-4-hydroxy-6-(erythro-1,2,3-trihydroxypropyl)dihydropteridine triphosphate + Formate + H+ | cytosol | 3.5.4.16 | - | -
Dihydroneopterin triphosphate pyrophosphatase | 2-Amino-4-hydroxy-6-(erythro-1,2,3-trihydroxypropyl)dihydropteridine triphosphate + H2O -> Dihydroneopterin monophosphate + H+ + Diphosphate | cytosol | 3.6.1.67 | bin_31_metaspades__46_22 or bin_31_metaspades__46_3 or bin_31_metaspades__7_5 | -
Dihydroneopterin monophosphate dephosphorylase | Dihydroneopterin monophosphate + H2O -> Dihydroneopterin + Phosphate | cytosol | 3.6.1.- | bin_31_metaspades__7_5 | -
Dihydroneopterin aldolase reversible | Dihydroneopterin <-> 6-hydroxymethyl dihydropterin + Glycolaldehyde | cytosol | 4.1.2.25 | bin_31_metaspades__67_6 | -
6-hydroxymethyl-dihydropterin pyrophosphokinase | 6-hydroxymethyl dihydropterin + ATP -> 6-hydroxymethyl-dihydropterin pyrophosphate + AMP + H+ | cytosol | 2.7.6.3 | - | -
GTP diphosphokinase | ATP + GTP -> AMP + Guanosine 3'-diphosphate 5'-triphosphate + H+ | cytosol | 2.7.6.5 | bin_31_metaspades__5_13 | -
Guanosine 3'-diphosphate 5'-triphosphate 3'-diphosphatase | Guanosine 3'-diphosphate 5'-triphosphate + H2O -> GTP + Diphosphate | cytosol | 3.1.7.2 | - | -
Lipoyl(octanoyl) transferase | H+ + Octanoyl-ACP (n-C8:0ACP) -> Acyl carrier protein + Octanoate (protein bound) | cytosol | - | - | -
Lipoate synthase | [4Fe-4S] iron-sulfur cluster + 2 S-Adenosyl-L-methionine + H+ + Nicotinamide adenine dinucleotide + Octanoate (protein bound) -> [2Fe-2S] iron-sulfur cluster + 2 5'-Deoxyadenosine + 2 Fe2+ + Lipoate (protein bound) + 2 L-Methionine + Nicotinamide adenine dinucleotide - reduced | cytosol | - | - | -
Biotin synthase | [2Fe-2S] iron-sulfur cluster + S-Adenosyl-L-methionine + Dethiobiotin -> [2Fe-1S] desulfurated iron-sulfur cluster + Biotin + 5'-Deoxyadenosine + H+ + L-Methionine | cytosol | - | - | -
ISC [2Fe-2S] regeneration | [2Fe-1S] desulfurated iron-sulfur cluster + IscS with bound sulfur + IscU scaffold protein -> 4 H+ + IscS sulfur acceptor protein + IscU with bound [2Fe-2S] cluster | cytosol | - | bin_31_metaspades__5_20 and bin_31_metaspades__5_21 | -
ISC Cysteine desulfuration | L-Cysteine + IscS sulfur acceptor protein -> L-Alanine + IscS with bound sulfur | cytosol | - | bin_31_metaspades__5_20 | -
ISC [2Fe-2S] Synthesis II | Flavin adenine dinucleotide reduced + 2 Fe2+ + 2 IscS with bound sulfur + IscU with bound [2Fe-2S] cluster -> Flavin adenine dinucleotide oxidized + 6 H+ + 2 IscS sulfur acceptor protein + IscU with two bound [2Fe-2S] clusters | cytosol | - | bin_31_metaspades__5_20 and bin_31_metaspades__5_21 | -
ISC [4Fe-4S] Reduction | Flavin adenine dinucleotide reduced + 2 H+ + IscU with two bound [2Fe-2S] clusters -> Flavin adenine dinucleotide oxidized + IscU with bound [4Fe-4S] cluster | cytosol | - | bin_31_metaspades__5_21 or (bin_31_metaspades__5_20 and bin_31_metaspades__5_21) | -
ISC [4Fe-4S] Transfer | 4 H+ + IscU with bound [4Fe-4S] cluster -> [4Fe-4S] iron-sulfur cluster + IscU scaffold protein | cytosol | - | bin_31_metaspades__5_21 or (bin_31_metaspades__5_20 and bin_31_metaspades__5_21) | -
ISC [2Fe-2S] Transfer | 4 H+ + IscU with bound [2Fe-2S] cluster -> [2Fe-2S] iron-sulfur cluster + IscU scaffold protein | cytosol | - | bin_31_metaspades__5_21 or (bin_31_metaspades__5_20 and bin_31_metaspades__5_21) | -
SUF [2Fe-2S] regeneration | [2Fe-1S] desulfurated iron-sulfur cluster + ATP + H2O + SufBCD scaffold complex + SufSE with bound sulfur -> ADP + 5 H+ + Phosphate + SufBCD with bound [2Fe-2S] cluster + SufSE sulfur acceptor complex | cytosol | - | bin_31_metaspades__52_8 or (bin_31_metaspades__19_8 and bin_31_metaspades__52_8) | -
SUF [2Fe-2S] Synthesis II | ATP + Flavin adenine dinucleotide reduced + 2 Fe2+ + H2O + SufBCD with bound [2Fe-2S] cluster + 2 SufSE with bound sulfur -> ADP + Flavin adenine dinucleotide oxidized + 7 H+ + Phosphate + SufBCD with two bound [2Fe-2S] clusters + 2 SufSE sulfur acceptor complex | cytosol | - | bin_31_metaspades__52_8 or (bin_31_metaspades__19_8 and bin_31_metaspades__52_8) | -
SUF [4Fe-4S] Reduction | Flavin adenine dinucleotide reduced + 2 H+ + SufBCD with two bound [2Fe-2S] clusters -> Flavin adenine dinucleotide oxidized + SufBCD with bound [4Fe-4S] cluster | cytosol | - | bin_31_metaspades__52_8 | -
SUF [4Fe-4S] Transfer | 4 H+ + SufBCD with bound [4Fe-4S] cluster -> [4Fe-4S] iron-sulfur cluster + SufBCD scaffold complex | cytosol | - | bin_31_metaspades__52_8 | -
SUF Cysteine desulfuration | L-Cysteine + SufSE sulfur acceptor complex -> L-Alanine + SufSE with bound sulfur | cytosol | - | bin_31_metaspades__19_8 | -
SUF [2Fe-2S] Transfer | 4 H+ + SufBCD with bound [2Fe-2S] cluster -> [2Fe-2S] iron-sulfur cluster + SufBCD scaffold complex | cytosol | - | bin_31_metaspades__52_8 | -
5'-deoxyadenosine nuclosidase | 5'-Deoxyadenosine + H2O -> 5'-deoxyribose + Adenine | cytosol | - | - | -
3-methyl-2-oxobutanoate hydroxymethyltransferase | 3-Methyl-2-oxobutanoate + H2O + 5,10-Methylenetetrahydrofolate -> 2-Dehydropantoate + 5,6,7,8-Tetrahydrofolate | cytosol | 2.1.2.11 | bin_31_metaspades__206_3 | -
2-dehydropantoate 2-reductase | 2-Dehydropantoate + H+ + Nicotinamide adenine dinucleotide phosphate - reduced -> Nicotinamide adenine dinucleotide phosphate + (R)-Pantoate | cytosol | 1.1.1.169 | bin_31_metaspades__184_3 | -
NAD diphosphatase | H2O + Nicotinamide adenine dinucleotide -> AMP + 2 H+ + NMN | cytosol | 3.6.1.9 | bin_31_metaspades__12_15 | -
Nicotinamide-nucleotide adenylyltransferase | ATP + H+ + NMN -> Nicotinamide adenine dinucleotide + Diphosphate | cytosol | 2.7.7.18 | - | -
NAD kinase | ATP + Nicotinamide adenine dinucleotide -> ADP + H+ + Nicotinamide adenine dinucleotide phosphate | cytosol | 2.7.1.23 | bin_31_metaspades__4_47 | -
NAD synthase (nh3) | ATP + Deamino-NAD+ + Ammonium -> AMP + H+ + Nicotinamide adenine dinucleotide + Diphosphate | cytosol | 6.3.1.5 | bin_31_metaspades__13_32 or bin_31_metaspades__79_8 | -
Naphthoate synthase | O-Succinylbenzoyl-CoA -> Coenzyme A + 1,4-Dihydroxy-2-naphthoate | cytosol | 4.1.3.36 | - | -
Phosphopantothenoylcysteine decarboxylase | N-((R)-4-Phosphopantothenoyl)-L-cysteine + H+ -> CO2 + Pantetheine 4'-phosphate | cytosol | 4.1.1.36 | bin_31_metaspades__4_75 | -
Pantetheine-phosphate adenylyltransferase | ATP + H+ + Pantetheine 4'-phosphate -> Dephospho-CoA + Diphosphate | cytosol | 2.7.7.3 | bin_31_metaspades__182_1 or bin_31_metaspades__98_8 | -
Dephospho-CoA kinase | ATP + Dephospho-CoA -> ADP + Coenzyme A + H+ | cytosol | 2.7.1.24 | bin_31_metaspades__23_13 | -
Riboflavin kinase | ATP + Riboflavin -> ADP + FMN + H+ | cytosol | 2.7.1.26 | bin_31_metaspades__60_7 | -
FMN adenylyltransferase | ATP + FMN + H+ -> Flavin adenine dinucleotide oxidized + Diphosphate | cytosol | 2.7.7.2 | bin_31_metaspades__60_7 | -
Thiamine kinase | ATP + Thiamin -> ADP + H+ + Thiamin monophosphate | cytosol | 2.7.1.89 | - | -
Thiamine-phosphate kinase | ATP + Thiamin monophosphate -> ADP + Thiamine diphosphate | cytosol | 2.7.4.16 | - | -
4-Hydroxy-L-threonine kinase | 4-Hydroxy-L-threonine + ATP -> ADP + H+ + O-Phospho-4-hydroxy-L-threonine | cytosol | 2.7.1 | - | -
4-Hydroxy-L-threonine synthase | H2O + O-Phospho-4-hydroxy-L-threonine -> 4-Hydroxy-L-threonine + Phosphate | cytosol | 4.2.3.1 | bin_31_metaspades__70_6 | -